One subsystem of Path2Models BMID000000140304, a genome-scale metabolic model of Granulibacter bethesdensis (strain ATCC BAA-1260 / CGDNIH1): 1 reaction and 2 genes.
The model assigns no subsystems; reactions are grouped by the KEGG pathway of their KEGG reaction, so a group may be only a fragment of its pathway. Arrows are two-way because the pipeline did not curate directions.

reaction | equation | compartment | EC | gene rule | PMID
GDPmannose:dolichyl-phosphate O-beta-D-mannosyltransferase | H(+) + GDP-alpha-D-mannose + Dolichyl phosphate ⇌ Dolichyl phosphate D-mannose + GDP(2-) | intracellular | 2.4.1.83 | GbCGDNIH1_1450 or GbCGDNIH1_1464 | -

Genes: GbCGDNIH1_1450, GbCGDNIH1_1464

Subsystem: N-Glycan biosynthesis